Lactobacillus rhamnosus strain 699_LRHA (Tjmoutinho/Lactobacillus): Glycolysis / Gluconeogenesis
Organism: Lacticaseibacillus rhamnosus
23 reactions and 32 genes.
The model file names no subsystems; reactions are grouped by the subsystem or pathway that their identifiers have in BiGG, VMH, KEGG or MetaCyc, so a group may be only a fragment of its pathway.

1. ATP:oxaloacetate carboxy-lyase (transphosphorylating;phosphoenolpyruvate-forming), EC 4.1.1.49
   ATP + Oxaloacetate => ADP + CO2 + Phosphoenolpyruvate  (cytosol)
   Genes: 47715__SBML_DOTmSBML_DOT__peg_._95

2. ITP:oxaloacetate carboxy-lyase (adding ITP; phosphoenolpyruvate-forming), EC 4.1.1.32
   Oxaloacetate + ITP <=> CO2 + Phosphoenolpyruvate + IDP  (cytosol)
   Genes: 47715__SBML_DOTmSBML_DOT__peg_._2848

3. ATP:pyruvate 2-O-phosphotransferase, EC 2.7.1.40
   ATP + Pyruvate <=> ADP + Phosphoenolpyruvate + H+  (cytosol)
   Genes: 47715__SBML_DOTmSBML_DOT__peg_._2385

4. 2-phospho-D-glycerate hydro-lyase (phosphoenolpyruvate-forming), EC 4.2.1.11
   2-Phospho-D-glycerate <=> H2O + Phosphoenolpyruvate  (cytosol)
   Genes: 47715__SBML_DOTmSBML_DOT__peg_._1677

5. Salicin 6-phosphate glucohydrolase, EC 3.2.1.86
   H2O + Salicin-6P => beta-D-Glucose 6-phosphate + Saligenin  (cytosol)
   Genes: (47715__SBML_DOTmSBML_DOT__peg_._1531 or 47715__SBML_DOTmSBML_DOT__peg_._234 or 47715__SBML_DOTmSBML_DOT__peg_._2656 or 47715__SBML_DOTmSBML_DOT__peg_._395) or (47715__SBML_DOTmSBML_DOT__peg_._1531 or 47715__SBML_DOTmSBML_DOT__peg_._234 or 47715__SBML_DOTmSBML_DOT__peg_._2656 or 47715__SBML_DOTmSBML_DOT__peg_._395)

6. beta-D-Glucose 6-phosphate ketol-isomerase, EC 5.3.1.9
   beta-D-Glucose 6-phosphate <=> D-fructose-6-phosphate  (cytosol)
   Genes: 47715__SBML_DOTmSBML_DOT__peg_._2601

7. ATP:beta-D-glucose 6-phosphotransferase, EC 2.7.1.1, 2.7.1.2
   ATP + beta-D-Glucose <=> ADP + H+ + beta-D-Glucose 6-phosphate  (cytosol)
   Genes: 47715__SBML_DOTmSBML_DOT__peg_._2817

8. alpha-D-Glucose 6-phosphate ketol-isomerase, EC 5.1.3.15, 5.3.1.9
   D-glucose-6-phosphate <=> beta-D-Glucose 6-phosphate  (cytosol)
   Genes: 47715__SBML_DOTmSBML_DOT__peg_._2601

9. D-Glyceraldehyde-3-phosphate:NAD+ oxidoreductase(phosphorylating), EC 1.2.1.12, 1.2.1.59
   NAD + Phosphate + Glyceraldehyde3-phosphate <=> NADH + H+ + 1,3-Bisphospho-D-glycerate  (cytosol)
   Genes: 47715__SBML_DOTmSBML_DOT__peg_._1680

10. ATP:3-phospho-D-glycerate 1-phosphotransferase, EC 2.7.2.3
   ATP + 3-Phosphoglycerate <=> ADP + 1,3-Bisphospho-D-glycerate  (cytosol)
   Genes: 47715__SBML_DOTmSBML_DOT__peg_._1679

11. 3-phospho-D-glycerate 1,2-phosphomutase, EC 5.4.2.1, 5.4.2.4
   H+ + 1,3-Bisphospho-D-glycerate <=> DPG  (cytosol)
   Genes: 47715__SBML_DOTmSBML_DOT__peg_._1237

12. GTP:oxaloacetate carboxy-lyase (adding GTP;phosphoenolpyruvate-forming), EC 4.1.1.32
   Oxaloacetate + GTP => CO2 + GDP + Phosphoenolpyruvate  (cytosol)
   Genes: 47715__SBML_DOTmSBML_DOT__peg_._2848

13. (S)-Lactate:NAD+ oxidoreductase, EC 1.1.1.27
   NAD + L-Lactate <=> NADH + Pyruvate + H+  (cytosol)
   Genes: (47715__SBML_DOTmSBML_DOT__peg_._1022 or 47715__SBML_DOTmSBML_DOT__peg_._1719 or 47715__SBML_DOTmSBML_DOT__peg_._2025 or 47715__SBML_DOTmSBML_DOT__peg_._328) or (47715__SBML_DOTmSBML_DOT__peg_._1022 or 47715__SBML_DOTmSBML_DOT__peg_._1719 or 47715__SBML_DOTmSBML_DOT__peg_._2025 or 47715__SBML_DOTmSBML_DOT__peg_._328)

14. pyruvate:thiamin diphosphate acetaldehydetransferase (decarboxylating), EC 1.2.4.1, 2.2.1.6, 4.1.1.1
   Pyruvate + TPP + H+ => CO2 + 2-Hydroxyethyl-ThPP  (cytosol)
   Genes: 47715__SBML_DOTmSBML_DOT__peg_._511 or (47715__SBML_DOTmSBML_DOT__peg_._324 and 47715__SBML_DOTmSBML_DOT__peg_._325)

15. 2-(alpha-Hydroxyethyl)thiamine diphosphate:lipoamide, EC 1.2.4.1
   Lipoamide + 2-Hydroxyethyl-ThPP <=> TPP + S-Acetyldihydrolipoamide  (cytosol)
   Genes: 47715__SBML_DOTmSBML_DOT__peg_._324 and 47715__SBML_DOTmSBML_DOT__peg_._325

16. acetyl-CoA:enzyme N6-(dihydrolipoyl)lysine S-acetyltransferase, EC 2.3.1.12
   Acetyl-CoA + Dihydrolipoamide <=> CoA + S-Acetyldihydrolipoamide  (cytosol)
   Genes: 47715__SBML_DOTmSBML_DOT__peg_._326

17. D-glyceraldehyde-3-phosphate aldose-ketose-isomerase, EC 5.3.1.1
   Glyceraldehyde3-phosphate <=> Glycerone-phosphate  (cytosol)
   Genes: 47715__SBML_DOTmSBML_DOT__peg_._1757 or 47715__SBML_DOTmSBML_DOT__peg_._1678

18. D-Glucose-1-phosphate:D-glucose-1-phosphate 6-phosphotransferase, EC 2.7.1.41
   2 H+ + 2 Glucose-1-phosphate <=> D-Glucose + alpha-D-glucose-1,6-biphosphate  (cytosol)
   Genes: 47715__SBML_DOTmSBML_DOT__peg_._2218 or 47715__SBML_DOTmSBML_DOT__peg_._2692

19. D-glucose 1-epimerase, EC 5.1.3.3
   D-Glucose <=> beta-D-Glucose  (cytosol)
   Genes: 47715__SBML_DOTmSBML_DOT__peg_._1578 or 47715__SBML_DOTmSBML_DOT__peg_._1792

20. Arbutin 6-phosphate glucohydrolase, EC 3.2.1.86
   H2O + Arbutin-6P => Quinol + beta-D-Glucose 6-phosphate  (cytosol)
   Genes: (47715__SBML_DOTmSBML_DOT__peg_._1531 or 47715__SBML_DOTmSBML_DOT__peg_._234 or 47715__SBML_DOTmSBML_DOT__peg_._2656 or 47715__SBML_DOTmSBML_DOT__peg_._395) or (47715__SBML_DOTmSBML_DOT__peg_._1531 or 47715__SBML_DOTmSBML_DOT__peg_._234 or 47715__SBML_DOTmSBML_DOT__peg_._2656 or 47715__SBML_DOTmSBML_DOT__peg_._395)

21. 2-Phospho-D-glycerate 2,3-phosphomutase, EC 5.4.2.1, 5.4.2.11, 5.4.2.12
   2-Phospho-D-glycerate <=> 3-Phosphoglycerate  (cytosol)
   Genes: 47715__SBML_DOTmSBML_DOT__peg_._673 or 47715__SBML_DOTmSBML_DOT__peg_._983

22. Ethanol:NAD+ oxidoreductase, EC 1.1.1.1, 1.1.1.71
   NAD + Ethanol <=> NADH + H+ + Acetaldehyde  (cytosol)
   Genes: (47715__SBML_DOTmSBML_DOT__peg_._1347 or 47715__SBML_DOTmSBML_DOT__peg_._2674) or (47715__SBML_DOTmSBML_DOT__peg_._1347 or 47715__SBML_DOTmSBML_DOT__peg_._2674)

23. alpha-D-Glucose 1-phosphate 1,6-phosphomutase, EC 5.4.2.2, 5.4.2.5
   Glucose-1-phosphate <=> D-glucose-6-phosphate  (cytosol)
   Genes: 47715__SBML_DOTmSBML_DOT__peg_._1666